# Biotin-Carboxyl Carrier Protein Assembly (SMP0362129)

Organism: Escherichia coli O103:H2 str. 12009
Category: Metabolite Pathway / Metabolic
Propagated by homology from SMP0002079

## Description
The assembly of a biotin-carboxyl carrier protein starts with a biotin carboxyl carrier protein monomer interacting with an ATP, and a biotin through a biotin -acetyl-coa-carboxylase ligase resulting in the release of a hydrogen ion, an AMP, a diphosphate and a biotynylated BCCP monomer. The latter compound reacts spontaneously to create a biotinylated BCCP dimer. This compound in turn reacts with a hydrogen carbonate and an ATP driven biotin carboxylase resulting in the release of ADP, a hydrogen Ion , a phosphate and a carboxylated biotinylated BCCP dimer. This complex can be degraded by reacting with water, an acetyl0CoA, and an ATP driven acetyl-CoA carboxyltransferase resulting in the release of a hydrogen ion, a phosphate, an ADP, a malonyl-CoA and a biotynylated BCCP dimer

## References
PMID 3899863, PMID 3536662, PMID 8265357, PMID 3040739, PMID 3040734, PMID 9205837, PMID 1355089, PMID 9339543, PMID 9278503, PMID 1682920, PMID 1370469, PMID 2660106, PMID 2575489